metabat1.59-curated (gzampieri/syntrophy), a genome-scale metabolic model of an organism or community that the file does not name: subsystems with one or two reactions
The model file names no subsystems; reactions are grouped by the subsystem or pathway that their identifiers have in BiGG, VMH, KEGG or MetaCyc, so a group may be only a fragment of its pathway.

Fatty Acid Degradation
1. Acetyl-CoA:acetyl-CoA C-acetyltransferase (rxn00178_c0), EC 2.3.1.16, 2.3.1.9
   2 Acetyl-CoA <=> CoA + Acetoacetyl-CoA  (cytosol)
   Genes: metabat1_59__contig889_1359

Pentose and glucuronate interconversions
1. 2,5-dioxopentanoate:NADP+ 5-oxidoreductase (rxn00196_c0), EC 1.2.1.3, 1.1.1.70
   H2O + NADP + 2,5-Dioxopentanoate <=> 2 H+ + NADPH + 2-Oxoglutarate  (cytosol)
   Genes: metabat1_59__contig889_1186
2. UTP:alpha-D-glucose-1-phosphate uridylyltransferase (rxn00213_c0), EC 2.7.7.64, 2.7.7.9
   UTP + Glucose-1-phosphate <=> PPi + UDP-glucose  (cytosol)
   Genes: metabat1_59__contig889_1522

Galactose metabolism
1. UDPglucose 4-epimerase (rxn00214_c0), EC 5.1.3.2
   UDP-glucose <=> UDP-galactose  (cytosol)
   Genes: metabat1_59__contig889_1775

beta-Alanine metabolism
1. L-aspartate 1-carboxy-lyase (beta-alanine-forming) (rxn00346_c0), EC 4.1.1.11
   H+ + L-Aspartate => CO2 + beta-Alanine  (cytosol)
   Genes: metabat1_59__contig889_1045
2. 3-aminopropanal:NAD+ oxidoreductase (rxn00653_c0), EC 1.2.1.3, 1.1.1.70
   2 H+ + NADH + beta-Alanine <=> H2O + NAD + 3-Aminopropanal  (cytosol)
   Genes: metabat1_59__contig889_1186

Ubiquinone and other terpenoid-quinone biosynthesis
1. L-Tyrosine:2-oxoglutarate aminotransferase (rxn00527_c0), EC 2.6.1.1
   2-Oxoglutarate + L-Tyrosine <=> L-Glutamate + p-hydroxyphenylpyruvate  (cytosol)
   Genes: metabat1_59__contig889_293
2. chorismate pyruvate-lyase (4-hydroxybenzoate-forming) (rxn00966_c0), EC 4.1.3.40
   Chorismate => Pyruvate + 4-Hydroxybenzoate  (cytosol)
   Genes: metabat1_59__contig889_537

beta-alanine biosynthesis II
1. Propanoate:CoA ligase (AMP-forming) (rxn00674_c0), EC 6.2.1.17
   ATP + CoA + Propionate => H+ + AMP + PPi + Propionyl-CoA  (cytosol)
   Genes: metabat1_59__contig889_1451 or metabat1_59__contig889_68

Alternate Carbon Metabolism
1. Glycerone phosphate phosphohydrolase (alkaline optimum) (rxn00743_c0), EC 3.1.3.1
   H2O + Glycerone-phosphate => Phosphate + Glycerone  (cytosol)
   Genes: metabat1_59__contig889_580

Glycerolipid metabolism
1. Glycerol:NAD+ oxidoreductase (rxn00763_c0), EC 1.1.1.1
   NAD + Glycerol <=> H+ + NADH + D-Glyceraldehyde  (cytosol)
2. D-Glyceraldehyde:NAD+ oxidoreductase (rxn01286_c0), EC 1.2.1.3, 1.1.1.70
   H2O + NAD + D-Glyceraldehyde => 2 H+ + NADH + Glycerate  (cytosol)
   Genes: metabat1_59__contig889_1186

Fatty acid biosynthesis
1. Palmitate:CoA ligase (AMP-forming) (rxn00947_c0), EC 6.2.1.3
   ATP + CoA + Palmitate => H+ + AMP + PPi + Palmitoyl-CoA  (cytosol)
   Genes: metabat1_59__contig889_1503

Citric Acid Cycle
1. citrate hydroxymutase (rxn00973_c0), EC 4.2.1.3, 4.2.1.4
   Citrate <=> Isocitrate  (cytosol)
   Genes: metabat1_59__contig889_762

D-Glutamine and D-glutamate metabolism
1. D-Glutamine amidohydrolase (rxn01153_c0), EC 3.5.1.38, 3.5.1.2
   H2O + D-Glutamine => NH3 + D-Glutamate  (cytosol)
   Genes: metabat1_59__contig889_121 and metabat1_59__contig889_656 and metabat1_59__contig889_95

Carbon fixation in photosynthetic organisms
1. Sedoheptulose 1,7-bisphosphate D-glyceraldehyde-3-phosphate-lyase (rxn01334_c0), EC 4.1.2.13, 4.1.2.7
   Sedoheptulose 1,7-bisphosphate <=> Glycerone-phosphate + D-Erythrose4-phosphate  (cytosol)
   Genes: metabat1_59__contig889_491

Synthesis and degradation of ketone bodies
1. acetyl-CoA:acetoacetyl-CoA C-acetyltransferase (thioester-hydrolysing, carboxymethyl-forming) (rxn01454_c0), EC 2.3.3.10, 4.1.3.5
   H2O + Acetyl-CoA + Acetoacetyl-CoA => H+ + CoA + HMG-CoA  (cytosol)

Retinol metabolism
1. Retinol:NAD+ oxidoreductase (rxn01530_c0), EC 1.1.1.1
   NAD + Retinol <=> H+ + NADH + Retinal  (cytosol)

L-lysine biosynthesis I
1. L-Aspartate-4-semialdehyde hydro-lyase (adding pyruvate and cyclizing) (rxn01644_c0), EC 4.3.3.7, 4.2.1.52
   Pyruvate + L-Aspartate4-semialdehyde => H+ + H2O + (2S,4S)-4-Hydroxy-2,3,4,5-tetrahydrodipicolinate  (cytosol)
   Genes: metabat1_59__contig889_1351

Nucleotides and nucleic acids
1. purine-nucleoside:phosphate ribosyltransferase (rxn01684_c0), EC 2.4.2.1
   Phosphate + Nebularine <=> Ribose 1-phosphate + Purine  (cytosol)
   Genes: metabat1_59__contig889_575

C5-Branched dibasic acid metabolism
1. Itaconate:CoA ligase (ADP-forming) (rxn01731_c0), EC 6.2.1.5
   H+ + ATP + CoA + Itaconate <=> ADP + Phosphate + Itaconyl-CoA  (cytosol)
   Genes: metabat1_59__contig889_1131 and metabat1_59__contig889_1603

Amino acids and related molecules
1. D-O-Phosphoserine phosphohydrolase (rxn02046_c0), EC 3.1.3.3
   H2O + D-O-Phosphoserine => Phosphate + D-Serine  (cytosol)
   Genes: metabat1_59__contig889_543

Ascorbate and aldarate metabolism
1. D-Glucuronolactone:NAD+ oxidoreductase (rxn02122_c0), EC 1.2.1.3, 1.1.1.70
   2 H2O + NAD + Glucurone => 3 H+ + NADH + D-Glucarate  (cytosol)
   Genes: metabat1_59__contig889_1186

Aminobenzoate degradation
1. 4-Nitrophenyl phosphate phosphohydrolase (rxn02166_c0), EC 3.1.3.1
   H2O + 4-Nitrophenyl phosphate => Phosphate + PNP  (cytosol)
   Genes: metabat1_59__contig889_580

Lysine degradation
1. 4-Trimethylammoniobutanal:NAD+ 1-oxidoreductase (rxn02350_c0), EC 1.2.1.3, 1.1.1.70
   H2O + NAD + 4-Trimethylammoniobutanal <=> 2 H+ + NADH + gamma-butyrobetaine  (cytosol)
   Genes: metabat1_59__contig889_1186

L-isoleucine degradation II
1. (3S)-3-Methyl-2-oxopentanoate carboxy-lyase (rxn02748_c0), EC 4.1.1.72
   H+ + 3MOP => CO2 + 2-Methylbutanal  (cytosol)

Selenoamino acid metabolism
1. ATP:L-selenomethione S-adenosyltransferase (rxn03264_c0), EC 2.5.1.6, 2.4.2.13
   H2O + ATP + Selenomethionine => H+ + Phosphate + PPi + Se-Adenosylselenomethionine  (cytosol)
   Genes: metabat1_59__contig889_804

Vitamin B6 metabolism
1. O-Phospho-4-hydroxy-L-threonine phospho-lyase (adding water) (rxn03446_c0), EC 4.2.3.1
   H2O + 4-(Phosphonooxy)-threonine <=> Phosphate + 4-Hydroxy-L-threonine  (cytosol)
   Genes: metabat1_59__contig889_32

Ethylbenzene degradation
1. rxn03796 (rxn03796_c0), EC 2.3.1.16
   CoA + Benzoyl acetyl-CoA <=> H+ + Acetyl-CoA + Benzoyl-CoA  (cytosol)
   Genes: metabat1_59__contig889_1359

L-leucine degradation III
1. 3-Methylbutanol:NAD(P) oxidoreductase (rxn03955_c0), EC 1.1.1.1
   NAD + Isoamyl alcohol <=> H+ + NADH + 3-Methylbutanal  (cytosol)

Vitamins and Cofactor Biosynthesis
1. precorrin-6Y C5,15-methyltransferase (decarboxylating) (rxn04051_c0), EC 2.1.1.132
   2 S-Adenosyl-L-methionine + Cobalt-precorrin 6B <=> CO2 + H+ + 2 S-Adenosyl-homocysteine + Cobalt-precorrin 8  (cytosol)
   Genes: metabat1_59__contig889_665

Limonene and pinene degradation
1. Aldehyde:NAD+ oxidoreductase (rxn04234_c0), EC 1.2.1.3, 1.1.1.70
   H2O + NAD + Perillaldehyde <=> 2 H+ + NADH + Perillic acid  (cytosol)
   Genes: metabat1_59__contig889_1186

Naphthalene degradation
1. 1-hydroxymethylnaphthalene:NAD+ oxidoreductase (rxn04726_c0), EC 1.1.1.1
   NAD + 1-Naphthalenemethanol <=> H+ + NADH + 1-Naphthaldehyde  (cytosol)
2. (2-naphthyl)methanol:NAD+ oxidoreductase (rxn04736_c0), EC 1.1.1.1
   NAD + (2-Naphthyl)methanol <=> H+ + NADH + 2-Naphthaldehyde  (cytosol)

Metabolism of xenobiotics by cytochrome P450
1. Trichloroethanol:NAD+ oxidoreductase (rxn04908_c0), EC 1.1.1.1
   H+ + NADH + Chloral hydrate => H2O + NAD + Trichloroethanol  (cytosol)

adenosylcobalamin biosynthesis II (aerobic)
1. S-adenosyl-L-methionine:uroporphyrinogen-III C-methyltransferase (rxn05005_c0), EC 2.1.1.107
   S-Adenosyl-L-methionine + UroporphyrinogenIII <=> H+ + S-Adenosyl-homocysteine + Precorrin 1  (cytosol)
   Genes: metabat1_59__contig889_122
2. S-adenosyl-L-methionine:precorrin-1 C-methyltransferase (rxn05006_c0), EC 2.1.1.107
   S-Adenosyl-L-methionine + Precorrin 1 <=> S-Adenosyl-homocysteine + Precorrin 2  (cytosol)
   Genes: metabat1_59__contig889_122

Transport, Inner Membrane
1. nitrate-transporting ATPase (rxn05171_c0), EC 3.6.3.26, 7.3.2.e
   H2O [cytosol] + ATP [cytosol] + Nitrate [extracellular space] => H+ [cytosol] + ADP [cytosol] + Phosphate [cytosol] + Nitrate [cytosol]
   Genes: metabat1_59__contig889_3
2. acetate reversible transport via proton symport (rxn05488_c0), EC 2.A.1.13.-
   H+ [extracellular space] + Acetate [extracellular space] <=> H+ [cytosol] + Acetate [cytosol]

arsenic detoxification (mammals)
1. arsenite transporter via uniport (rxn05507_c0)
   Arsenite [cytosol] <=> Arsenite [extracellular space]

glycerol degradation I
1. glycerol transport in/out via diffusion reversible (rxn05581_c0)
   Glycerol [cytosol] <=> Glycerol [extracellular space]

molybdenum cofactor biosynthesis
1. ATP phosphohydrolase (molybdate-importing) (rxn05619_c0), EC 3.6.3.29, 3.A.1.8.-
   H2O [cytosol] + ATP [cytosol] + Molybdate [extracellular space] => H+ [cytosol] + ADP [cytosol] + Phosphate [cytosol] + Molybdate [cytosol]
   Genes: metabat1_59__contig889_1238

Transport, chloroplast
1. Na(+)-transporting ATPase (rxn05622_c0), EC 3.6.3.7, 7.2.2.1, 7.2.2.3
   H2O [cytosol] + ATP [cytosol] + Na+ [cytosol] => H+ [cytosol] + ADP [cytosol] + Phosphate [cytosol] + Na+ [extracellular space]
   Genes: metabat1_59__contig889_1005 or metabat1_59__contig889_1056 or metabat1_59__contig889_1166 or metabat1_59__contig889_1209 or metabat1_59__contig889_1680
2. NAD transport, nuclear through pores (rxn13361_c0)
   NAD [extracellular space] <=> NAD [cytosol]

long-chain fatty acid activation
1. acyl-coenzyme A ligase (rxn05736_c0), EC 6.2.1.3
   ATP + CoA + Myristic acid => H+ + AMP + PPi + Myristoyl-CoA  (cytosol)
   Genes: metabat1_59__contig889_1503
2. acyl-coenzyme A ligase (rxn09449_c0), EC 6.2.1.3
   ATP + CoA + ocdca => H+ + AMP + PPi + strcoa  (cytosol)
   Genes: metabat1_59__contig889_1503

hydrogen oxidation II (aerobic, NAD)
1. Hydrogen:NAD+ oxidoreductase (rxn05887_c0), EC 1.12.1.2
   NAD + H2 => H+ + NADH  (cytosol)
   Genes: metabat1_59__contig889_1026 and metabat1_59__contig889_1027 and metabat1_59__contig889_568 and metabat1_59__contig889_872

N-Glycan biosynthesis
1. GDPmannose:dolichyl-phosphate O-beta-D-mannosyltransferase (rxn05918_c0), EC 2.4.1.83
   GDP-mannose + Dolichyl phosphate <=> GDP + Dolichyl phosphate D-mannose  (cytosol)
   Genes: metabat1_59__contig889_1781

Nitrogen metabolism
1. reduced ferredoxin:dinitrogen oxidoreductase (ATP-hydrolysing) (rxn06874_c0), EC 1.18.6.1
   16 H2O + 16 ATP + 8 Reducedferredoxin + N2 => 6 H+ + 2 NH3 + 16 ADP + 16 Phosphate + H2 + 8 Oxidizedferredoxin  (cytosol)
   Genes: (metabat1_59__contig889_1515 or metabat1_59__contig889_616) and (metabat1_59__contig889_608 or metabat1_59__contig889_613)
2. carbonate hydro-lyase (carbon-dioxide-forming) (rxn00102_c0), EC 4.2.1.1
   H+ + H2CO3 <=> CO2 + H2O  (cytosol)

UREA CYCLE
1. rxn07456 (rxn07456_c0), EC 6.3.5.5, 2.7.2.9
   NH3 + 2 ATP + H2CO3 => 2 H+ + 2 ADP + Phosphate + Carbamoylphosphate  (cytosol)
   Genes: metabat1_59__contig889_1169 and metabat1_59__contig889_1170

Biosynthesis of unsaturated fatty acids
1. rxn07727 (rxn07727_c0), EC 2.3.1.16
   Acetyl-CoA + (4Z,7Z,10Z,13Z,16Z,19Z)-Docosahexaenoyl-CoA <=> CoA + (6Z,9Z,12Z,15Z,18Z,21Z)-3-Oxotetracosahexa-6,9,12,15,18,21-enoyl-CoA  (cytosol)
   Genes: metabat1_59__contig889_1359
2. rxn07743 (rxn07743_c0), EC 2.3.1.16
   Acetyl-CoA + (4Z,7Z,10Z,13Z,16Z)-Docosapentaenoyl-CoA <=> CoA + (6Z,9Z,12Z,15Z,18Z)-3-Oxotetracosapenta-6,9,12,15,18-enoyl-CoA  (cytosol)
   Genes: metabat1_59__contig889_1359

Geraniol degradation
1. 7-methyl-3-oxo-6-octenoyl-CoA:acetyl-CoA C-acyltransferase (rxn07880_c0), EC 2.3.1.16
   CoA + 7-Methyl-3-oxo-6-octenoyl-CoA <=> Acetyl-CoA + 5-Methylhex-4-enoyl-CoA  (cytosol)
   Genes: metabat1_59__contig889_1359
2. 3-methylcrotonyl-CoA:acetyl-CoA C-acyltransferase (rxn07884_c0), EC 2.3.1.16
   CoA + 5-Methyl-3-oxo-4-hexenoyl-CoA <=> H+ + Acetyl-CoA + Dimethylacryloyl-CoA  (cytosol)
   Genes: metabat1_59__contig889_1359

superpathway of chorismate metabolism
1. 1,4-dihydroxy-2-naphthoate octaprenyltransferase (rxn08333_c0), EC 2.5.1.74
   1-4-Dihydroxy-2-naphthoate + Farnesylfarnesylgeraniol => CO2 + PPi + 2-Demethylmenaquinol 8  (cytosol)
   Genes: metabat1_59__contig889_372
2. GTP 7,8-8,9-dihydrolase (rxn00299_c0), EC 3.5.4.16
   H2O + GTP => 2 H+ + Formate + 7,8-Dihydroneopterin 3'-triphosphate  (cytosol)

superpathway of branched chain amino acid biosynthesis
1. ketol-acid reductoisomerase (2-Acetolactate) (rxn08764_c0), EC 1.1.1.86, 1.1.1.89
   H+ + NADPH + 2-Aceto-2-hydroxybutanoate <=> NADP + 2,3-Dihydroxy-3-methylvalerate  (cytosol)
   Genes: metabat1_59__contig889_742
2. (R)-2,3-Dihydroxy-3-methylbutanoate:NADP+ oxidoreductase (isomerizing) (rxn15466_c0), EC 1.1.1.86, 1.1.1.89
   NADP + (2R)-2,3-dihydroxy-3-methylbutanoate <=> H+ + NADPH + (2S)-2-hydroxy-2-methyl-3-oxobutanoate  (cytosol)
   Genes: metabat1_59__contig889_742

tRNA charging
1. Lysyl-tRNA synthetase (rxn08857_c0), EC 6.1.1.6
   ATP + L-Lysine + tRNA(Lys) <=> H+ + AMP + PPi + L-Lysine-tRNA (Lys)  (cytosol)
   Genes: metabat1_59__contig889_637

pyruvate to cytochrome bo oxidase electron transfer
1. pyruvic (cytochrome b1) dehydrogenase (rxn09167_c0), EC 1.2.5.1, 1.2.2.2
   Pyruvate + H2O + Ubiquinone-8 => CO2 + Acetate + Ubiquinol-8  (cytosol)
   Genes: metabat1_59__contig889_1686 or metabat1_59__contig889_567 or metabat1_59__contig889_740

superpathway of fatty acid biosynthesis II (plant)
1. acyl-coenzyme A ligase (rxn09452_c0), EC 6.2.1.3
   ATP + CoA + ddca => H+ + AMP + PPi + Lauroyl-CoA  (cytosol)
   Genes: metabat1_59__contig889_1503

fatty acid salvage
1. fatty-acid--CoA ligase (decanoate), peroxisomal (rxn09453_c0), EC 6.2.1.3
   ATP + CoA + Decanoate => H+ + AMP + PPi + Decanoyl-CoA  (cytosol)
   Genes: metabat1_59__contig889_1503

Oxidative Phosphorylation
1. calcium transport via ABC system (rxn10447_c0), EC 3.6.3.-
   H2O [cytosol] + ATP [cytosol] + Ca2+ [extracellular space] => H+ [cytosol] + ADP [cytosol] + Phosphate [cytosol] + Ca2+ [cytosol]
   Genes: metabat1_59__contig889_1750

Nucleotide Metabolism
1. nucleoside triphosphate phosphohydrolase (rxn10583_c0), EC 3.6.1.15
   H2O + dATP => H+ + Phosphate + dADP  (cytosol)
   Genes: metabat1_59__contig889_1104
2. nucleoside triphosphate phosphohydrolase (rxn10584_c0), EC 3.6.1.15
   H2O + dCTP => H+ + Phosphate + dCDP  (cytosol)
   Genes: metabat1_59__contig889_1104

oleate biosynthesis I (plants)
1. acyl coa transferase (c18:1(c9)) (rxn12282_c0), EC 6.2.1.3
   ATP + CoA + Oleate => H+ + AMP + PPi + cis-octadec-9-enoyl-coa  (cytosol)
   Genes: metabat1_59__contig889_1503

arsenic detoxification (plants)
1. Arsenite transporter (rxn13759_c0)
   H+ [extracellular space] + Arsenate [extracellular space] <=> H+ [cytosol] + Arsenate [cytosol]
   Genes: metabat1_59__contig889_1830

Starch and sucrose metabolism
1. ATP:D-fructose 6-phosphotransferase (rxn15435_c0), EC 2.7.1.4
   ATP + FRUCTOSE => H+ + ADP + 6-O-phosphonato-beta-D-fructofuranose  (cytosol)
   Genes: metabat1_59__contig889_340

Selenocompound metabolism
1. 5-methyltetrahydropteroyltri-L-glutamate:L-selenohomocysteine Se-methyltransferase (rxn16206_c0), EC 2.1.1.14
   5-Methyltetrahydropteroyltri-L-glutamate + Selenohomocysteine <=> Tetrahydropteroyltri-L-glutamate + Selenomethionine  (cytosol)
   Genes: metabat1_59__contig889_1377

3-dehydroquinate biosynthesis II (archaea)
1. 2-amino-3,7-dideoxy-D-threo-hept-6-ulosonate dehydrogenase (cyclyzing) (rxn20818_c0), EC 1.4.1.24
   H2O + NAD + 2-Amino-3,7-dideoxy-D-threo-hept-6-ulosonic acid => H+ + NH3 + NADH + 5-Dehydroquinate  (cytosol)
   Genes: metabat1_59__contig889_1591

diethylphosphate degradation
1. alkaline phosphatase (rxn25123_c0), EC 3.1.3.1
   H2O + ethylphosphate => Phosphate + Ethanol  (cytosol)
   Genes: metabat1_59__contig889_580

thiazole component of thiamine diphosphate biosynthesis I
1. RXN-9787 (rxn25837_c0), EC 2.8.1.7
   L-Cysteine + a [ThiI sulfur-carrier protein]-L-cysteine => L-Alanine + a ThiI persulfide  (cytosol)
   Genes: metabat1_59__contig889_792

thiazole biosynthesis I (facultative anaerobic bacteria)
1. RXN-9788 (rxn25838_c0), EC 2.8.1.7
   2 Reducedferredoxin + a ThiI persulfide + Adenylated-ThiS-Proteins => AMP + 2 Oxidizedferredoxin + a [ThiI sulfur-carrier protein]-L-cysteine + C-terminal Gly-NH-CH(2)-C(O)SH residue  (cytosol)
   Genes: metabat1_59__contig889_792

aerobic respiration I (cytochrome c)
1. DPNH-coenzyme Q reductase (rxn37813_c0), EC 1.6.5.9
   H+ + NADH + Ubiquinone-8 => NAD + Ubiquinol-8  (cytosol)
   Genes: metabat1_59__contig889_1763
2. fumarate reductase complex (i.e. FRD, involved in anaerobic respiration, repressed in aerobic respiration) (rxn09272_c0), EC 1.3.5.1
   Succinate + Ubiquinone-8 => Fumarate + Ubiquinol-8  (cytosol)

5'-deoxyadenosine degradation I
1. 5-deoxyadenosine phosphorylase (rxn39250_c0), EC 2.4.2.28
   Phosphate + 5'-Deoxyadenosine => Adenine + 5-Deoxyribose-1-phosphate  (cytosol)
   Genes: metabat1_59__contig889_575

factor 420 biosynthesis
1. rxn42355_c0, EC 2.5.1.147, 2.5.1.77, 4.3.1.32
   4--1-D-Ribitylamino-5-aminouracil + S-Adenosyl-L-methionine + L-Tyrosine => 2 H+ + L-Methionine + 5'-Deoxyadenosine + 1-({5-amino-5-[(4-hydroxyphenyl)methyl]-2,6-dioxo-1,2,5,6-tetrahydropyrimidin-4-yl}amino)-1-deoxy-D-ribitol + Iminoglycine  (cytosol)
   Genes: metabat1_59__contig889_1333 and metabat1_59__contig889_962
2. rxn43368_c0, EC 2.5.1.147, 2.5.1.77, 4.3.1.32
   S-Adenosyl-L-methionine + 1-({5-amino-5-[(4-hydroxyphenyl)methyl]-2,6-dioxo-1,2,5,6-tetrahydropyrimidin-4-yl}amino)-1-deoxy-D-ribitol => NH3 + L-Methionine + 5'-Deoxyadenosine + 7,8-didemethyl-8-hydroxy-5-deazariboflavin  (cytosol)
   Genes: metabat1_59__contig889_1333 and metabat1_59__contig889_962

coenzyme B/coenzyme M regeneration IV (H2-dependent)
1. H2:CoB-CoM heterodisulfide,ferredoxin reductase (rxn42401_c0), EC 1.8.98.5
   CoM-S-S-CoB + 2 H2 + 2 Oxidizedferredoxin => H+ + CoM + HTP + 2 Reducedferredoxin  (cytosol)
   Genes: metabat1_59__contig889_303 and metabat1_59__contig889_304 and metabat1_59__contig889_799

coenzyme B/coenzyme M regeneration III (coenzyme F420-dependent)
1. coenzyme F420:CoB-CoM heterodisulfide,ferredoxin reductase (rxn43076_c0), EC 1.8.98.4
   2 Reduced coenzyme F420 + CoM-S-S-CoB + 2 Oxidizedferredoxin => H+ + CoM + 2 Coenzyme F420 + HTP + 2 Reducedferredoxin  (cytosol)
   Genes: metabat1_59__contig889_303 and metabat1_59__contig889_799

coenzyme B/coenzyme M regeneration II (ferredoxin-dependent)
1. ferredoxin:CoB-CoM heterodisulfide reductase (rxn43778_c0), EC 1.8.7.3
   3 H+ + CoM-S-S-CoB + 2 Reducedferredoxin => CoM + HTP + 2 Oxidizedferredoxin  (cytosol)
   Genes: metabat1_59__contig889_303 and metabat1_59__contig889_799

coenzyme B/coenzyme M regeneration V (formate-dependent)
1. formate:CoB-CoM heterodisulfide,ferredoxin reductase (rxn47799_c0), EC 1.8.98.6
   H+ + 2 Formate + CoM-S-S-CoB + 2 Oxidizedferredoxin => 2 CO2 + CoM + HTP + 2 Reducedferredoxin  (cytosol)
   Genes: metabat1_59__contig889_303 and metabat1_59__contig889_799

Tropane, piperidine and pyridine alkaloid biosynthesis
1. Putrescine:putrescine 4-aminobutyltransferase (ammonia-forming) (rxn00015_c0), EC 2.5.1.44
   2 Putrescine <=> NH3 + Homospermidine  (cytosol)

One carbon pool by folate
1. 5,6,7,8-Tetrahydrofolate:NAD+ oxidoreductase (rxn00684_c0), EC 1.5.1.3
   NAD + Tetrahydrofolate <=> H+ + NADH + Dihydrofolate  (cytosol)

Cofactor and Prosthetic Group Biosynthesis
1. Cobalt-precorrin-2 C(20)-methyltransferase (rxn04046_c0), EC 2.1.1.151
   S-Adenosyl-L-methionine + Cobalt-precorrin 2 => H+ + S-Adenosyl-homocysteine + Cobalt-precorrin 3  (cytosol)

superpathway of purine nucleotides de novo biosynthesis II
1. glycinamide ribonucleotide transformylase (rxn04783_c0), EC 2.1.2.-
   ATP + Formate + GAR => H+ + ADP + Phosphate + N-Formyl-GAR  (cytosol)

Transport, Mitochondrial
1. THRt2 (rxn05300_c0)
   H+ [extracellular space] + L-Threonine [extracellular space] <=> H+ [cytosol] + L-Threonine [cytosol]
2. Lysine transporter (rxn08854_c0)
   H+ [extracellular space] + L-Lysine [extracellular space] <=> H+ [cytosol] + L-Lysine [cytosol]

Threonine and Lysine Metabolism
1. phospho-L-threonine phosphatase (periplasmic) (rxn09212_c0)
   H2O + L-Threonine phosphate <=> Phosphate + L-Threonine  (cytosol)
2. diaminopimelate dehydrogenase (rxn10484_c0)
   2 H+ + NH3 + NADPH + tetrahydrodipicolinate <=> NADP + meso-2,6-Diaminopimelate  (cytosol)

Glycine and Serine Metabolism
1. (S)-alpha-hydroxyglutarate dehydrogenase (rxn10432_c0), EC 1.1.1.399, 1.1.1.95
   NAD + (S)-2-Hydroxyglutarate <=> H+ + 2-Oxoglutarate + NADH  (cytosol)

Lipid & Cell Wall Metabolism
1. archaetidylserine decarboxylase (rxn10440_c0)
   H+ + 2,3-O-phytanyl-sn-glycero-1-phosphoserine => CO2 + 2,3-O-phytanyl-sn-glycero-1-phosphoethanolamine  (cytosol)

Vitamins & Cofactor Biosynthesis
1. coenzyme F390 synthetase (ATP) (rxn10466_c0)
   ATP + Coenzyme F420 => H+ + PPi + coenzyme F390 (adenosine)  (cytosol)
2. coenzyme F390 synthetase (GTP) (rxn10467_c0)
   GTP + Coenzyme F420 => H+ + PPi + coenzyme F390 (guanosine)  (cytosol)

coenzyme M biosynthesis I
1. coenzyme M synthase (rxn10479_c0)
   H2O + sulfoethylcysteine => Pyruvate + NH3 + CoM  (cytosol)
2. sulfomethyl thiazolidine synthase (rxn10603_c0)
   L-Cysteine + Sulfoacetaldehyde => H2O + 2-(sulfomethyl)thiazolidine-4-carboxylic acid  (cytosol)

Sulfur metabolism
1. AMP,sulfite:acceptor oxidoreductase (adenosine-5'-phosphosulfate-forming) (rxn11934_c0), EC 1.8.99.2
   APS + FADH2 => 2 H+ + AMP + FAD + Sulfite  (cytosol)

5,6-dimethylbenzimidazole biosynthesis II (anaerobic)
1. 5-hydroxybenzimidazole synthase (rxn41668_c0), EC 4.1.99.23
   S-Adenosyl-L-methionine + NADH + AIR => H+ + NH3 + Phosphate + NAD + Formate + L-Methionine + 5'-Deoxyadenosine + 5-hydroxybenzimidazole  (cytosol)

5-hydroxybenzimidazolyl adenosylcobamide biosynthesis from adenosylcobinamide-GDP
1. adenosylcobinamide-GDP ribazoletransferase (rxn46006_c0), EC 2.7.8.26
   Adenosylcobinamide-GDP + N1-(5-Phospho-alpha-D-ribosyl)-5-hydroxybenzimidazole => H+ + GMP + Coalpha-[alpha-(5-hydroxybenzimidazolyl)]-Cobeta-adenosylcobamide 5'-phosphate  (cytosol)
2. adenosylcobalamin/?-ribazole phosphatase (rxn48494_c0), EC 3.1.3.73
   H2O + Coalpha-[alpha-(5-hydroxybenzimidazolyl)]-Cobeta-adenosylcobamide 5'-phosphate => Phosphate + Coalpha-[alpha-(5-hydroxybenzimidazolyl)]-Cobeta-adenosylcobamide  (cytosol)

Transport, Nuclear
1. Transport of a-ketoglutarate, extracellular (rxn05493_c0), EC 2.A.1.6.-
   2 H+ [extracellular space] + 2-Oxoglutarate [extracellular space] <=> 2 H+ [cytosol] + 2-Oxoglutarate [cytosol]